Cyanoamino acid metabolism in Vibrio cholerae serotype O1 (strain M66-2)
Subsystem of Path2Models BMID000000141314, a genome-scale metabolic model of Vibrio cholerae serotype O1 (strain M66-2). It holds 5 reactions and 12 genes.
The model assigns no subsystems; reactions are grouped by the KEGG pathway of their KEGG reaction, so a group may be only a fragment of its pathway. Arrows are two-way because the pipeline did not curate directions.

1. 5,10-Methylenetetrahydrofolate:glycine hydroxymethyltransferase, EC 2.1.2.1
   (6R)-5,10-methylenetetrahydrofolate + H2O + glycine <=> L-serine + (6S)-5,6,7,8-tetrahydrofolate  (intracellular)
   Genes: VCM66_0897 or VCM66_A0277 or VCM66_A0279 or MetaCyc_GJAW_3052_MONOMER or MetaCyc_GJAW_3054_MONOMER or MetaCyc_GJAW_958_MONOMER
   KEGG R00945

2. (5-Glutamyl)-peptide:amino-acid 5-glutamyltransferase, EC 2.3.2.2
   H2O + gamma-Glutamyl-beta-cyanoalanine <=> H(+) + 3-cyano-L-alaninate + L-glutamate  (intracellular)
   Genes: VCM66_A0517
   KEGG R03970

3. gamma-Glutamyl-beta-aminopropiononitrile amidohydrolase, EC 2.3.2.2
   H2O + gamma-glutamyl-beta-aminopropiononitrile <=> β-aminopropionitrile + L-glutamate  (intracellular)
   Genes: VCM66_A0517
   KEGG R03971

4. L-Asparagine amidohydrolase, EC 3.5.1.1, 3.5.1.38, 3.5.5.4
   NH4(+) + L-aspartate(1-) <=> L-asparagine zwitterion + H2O  (intracellular)
   Genes: VCM66_1919 or VCM66_0947 or MetaCyc_GJAW_2609_MONOMER or MetaCyc_GJAW_1982_MONOMER
   KEGG R00485

5. L-aspartate:ammonia ligase (AMP-forming), EC 6.3.1.1, 6.3.5.4
   H(+) + diphosphate(3-) + AMP + L-asparagine zwitterion <=> NH4(+) + ATP + L-aspartate(1-)  (intracellular)
   Genes: VCM66_0947 or VCM66_1919 or MetaCyc_GJAW_1008_MONOMER
   KEGG R00483